Beta-alanine metabolism in Streptococcus sanguinis SK1059
Subsystem of AGORA2 Streptococcus sanguinis SK1059, a genome-scale metabolic model of Streptococcus sanguinis SK1059, version 2.01. It holds 6 reactions and 11 genes.

- Alanopine + H2O + NAD+ <-> L-alanine + H+ + NADH + Pyruvate in the cytosol. 2,2-iminodipropanoate:NAD+ oxidoreductase (L-alanine-forming), encoded by WP_002918110.1.
- beta-Alanopine + H2O + NAD+ <-> beta-alanine + H+ + NADH + Pyruvate in the cytosol. N-(D-1-carboxyethyl)-beta-alanine:NAD+ oxidoreductase(beta-alanine-forming), encoded by WP_002924855.1 or HMPREF9396_RS03765 or HMPREF9396_RS07330.
- Anserine + H2O <-> 3-Methylhistidine + beta-alanine in the cytosol. beta-Alanyl-N(pai)-methyl-L-histidine hydrolase, encoded by HMPREF9396_RS01150.
- H2O + N-Acetyl-beta-alanine <-> Acetate + beta-alanine in the cytosol. N-Acetyl-beta-alanine amidohydrolase, encoded by HMPREF9396_RS09160 or WP_032908275.1.
- 4-Aminobutanal + H2O + NAD+ -> 4-Aminobutanoate + 2 H+ + NADH in the cytosol. Aminobutyraldehyde Dehydrogenase (EC 1.2.1.-, 1.2.1.19, 1.2.1.3), encoded by WP_002924649.1 or HMPREF9396_RS03260.
- beta-Alanyl-CoA <-> H+ + Ammonium + acryloyl-CoA(4-) in the cytosol. beta-Alanyl-CoA cmmonia-lyase, encoded by HMPREF9396_RS07795 or WP_002926205.1.